A KEGG organism pathway
Organism: Nitratidesulfovibrio vulgaris Hildenborough (Prokaryotes > Bacteria > Thermodesulfobacteriota > Nitratidesulfovibrio)
The steps and any description are KEGG's general ones. This genome's genes are matched to them by orthology.

Genes
* fliE (DVU_0314): flagellar basal body component FliE [K02408]
* fliF (DVU_0313): flagellar M-ring protein FliF [K02409]
* fliG (DVU_0312): flagellar motor switch protein FliG [K02410]
* DVU_0311: flagellar assembly protein FliH, putative [K02411]
* fliI (DVU_0310): flagellum-specific ATP synthase FliI [K02412; EC 7.4.2.8]
* DVU_0913: conserved hypothetical protein [K02413]
* DVU_1445: flagellar hook-length control domain protein [K02414]
* DVU_0047: flagellar protein FliL [K02415]
* DVU_3227: flagellar basal body-associated protein, putative [K02415]
* fliM (DVU_0910): flagellar motor switch protein FliM [K02416]
* fliN (DVU_0046): flagellar motor switch protein FliN [K02417]
* DVU_0045: flagellar biosynthesis protein, FliO, putative [K02418]
* fliP (DVU_0044): flagellar biosynthetic protein fliP [K02419]
* fliQ (DVU_0043): flagellar biosynthetic protein FliQ [K02420]
* DVU_3234: flagellar biosynthetic protein FliR [K02421]
* flhA (DVU_3232): flagellar biosynthetic protein FlhA [K02400]
* flhB (DVU_3233): flagellar biosynthetic protein FlhB [K02401]
* DVU_0514: FlgA family protein [K02386]
* flgB (DVU_0316): flagellar basal-body rod protein FlgB [K02387]
* flgC (DVU_0315): flagellar basal-body rod protein FlgC [K02388]
* flgD (DVU_1444): basal-body rod modification protein FlgD [K02389]
* DVU_0307: flagella basal body rod domain protein [K02390]
* flgE (DVU_1443): flagellar hook protein FlgE [K02390]
* DVU_0512: flagellar basal-body rod protein, putative [K02391]
* flgG (DVU_0513): flagellar basal-body rod protein FlgG [K02392]
* flgH (DVU_0515): flagellar L-ring protein FlgH [K02393]
* flgI (DVU_0516): flagellar P-ring protein FlgI [K02394]
* DVU_0519: flagellar hook-associated protein FlgK, putative [K02396]
* DVU_0520: flagellar hook-associated protein FlgL, putative [K02397]
* DVU_1441: flagellin [K02406]
* DVU_2082: flagellin, putative [K02406]
* DVU_2444: flagellin [K02406]
* DVU_2948: bacterial flagellin N-terminal domain protein [K02406]
* DVU_0863: flagellar hook-associated protein 2, putative [K02407]
* DVU_0862: flagellar protein FliS/hypothetical protein, fusion [K02422]
* motA-1 (DVU_0050): chemotaxis protein MotA [K02556]
* pomA (DVU_0640): chemotaxis protein PomA [K02556]
* motA-2 (DVU_2229): chemotaxis protein MotA [K02556]
* motA-3 (DVU_2608): chemotaxis protein MotA [K02556]
* DVU_0048: chemotaxis protein MotB [K02557]
* DVU_0049: OmpA family protein [K02557]
* pomB (DVU_0639): chemotaxis protein PomB [K02557]
* DVU_2228: motB protein, putative [K02557]
* DVU_2609: chemotaxis MotB protein, putative [K02557]
* flgM (DVU_0523): negative regulator of flagellin synthesis FlgM [K02398]
* rpoD (DVU_1788): RNA polymerase sigma-70 factor [K03086]
* rpoN (DVU_1628): RNA polymerase sigma-54 factor [K03092]
* fliA (DVU_3229): RNA polymerase sigma factor for flagellar operon FliA [K02405]
* DVU_0517: peptidase, M23/M37 family [K02395]

The pathway described above: Flagellar assembly - Nitratidesulfovibrio vulgaris Hildenborough
KEGG pathway dvu02040
Class: Cellular Processes > Cell motility
